Metabolite Repair in Escherichia coli (genome 562.59070)
Subsystem of BiGGr 562_59070, a genome-scale metabolic model of Escherichia coli (genome 562.59070). It holds 8 reactions and 2 genes.
The model file names no subsystems; reactions are grouped by the subsystem or pathway that their identifiers have in BiGG, VMH, KEGG or MetaCyc, so a group may be only a fragment of its pathway.

1. NADPHX dehydratase
   ADP(3-) + (S)-NADPHX(4-) -> adenosine 5'-monophosphate(2-) + hydron + NADPH(4-) + hydrogenphosphate  (cytosol)
   Genes: LKCBGMGM_04247
   Rhea 32235

2. NADPH hydratase
   water + NADPH(4-) -> (R)-NADPHX(4-)  (cytosol)
   Genes: LKCBGMGM_01965
   Rhea 57368

3. NADPHX epimerase
   (R)-NADPHX(4-) <-> (S)-NADPHX(4-)  (cytosol)
   Genes: LKCBGMGM_04247
   Rhea 32227

4. NADPH hydratase
   water + NADPH(4-) -> (S)-NADPHX(4-)  (cytosol)
   Genes: LKCBGMGM_01965
   Rhea 57372

5. NADH hydratase
   water + NADH(2-) -> (R)-NADHX(2-)  (cytosol)
   Genes: LKCBGMGM_01965
   Rhea 57360

6. NADHX epimerase
   (S)-NADHX(2-) <-> (R)-NADHX(2-)  (cytosol)
   Genes: LKCBGMGM_04247
   Rhea 32215

7. NADHX dehydratase
   ADP(3-) + (S)-NADHX(2-) -> adenosine 5'-monophosphate(2-) + hydron + NADH(2-) + hydrogenphosphate  (cytosol)
   Genes: LKCBGMGM_04247
   Rhea 32223

8. NADH hydratase
   water + NADH(2-) -> (S)-NADHX(2-)  (cytosol)
   Genes: LKCBGMGM_01965
   Rhea 57364

Genes: LKCBGMGM_04247, LKCBGMGM_01965